SRR9205885.asm1 (Gibbons-Lab/2021_microbiome_course_data): Arginine and proline metabolism
Organism: an organism or community that the file does not name
29 reactions and 20 genes.
The model file names no subsystems; reactions are grouped by the subsystem or pathway that their identifiers have in BiGG, VMH, KEGG or MetaCyc, so a group may be only a fragment of its pathway.

reaction | equation | compartment | EC | gene rule | PMID
ACODA: Acetylornithine deacetylase | N2-Acetyl-L-ornithine + H2O => Acetate + Ornithine | cytosol | 3.5.1.14, 3.5.1.16 | k141_47_176 | -
OCBT: Ornithine carbamoyltransferase | Carbamoyl phosphate + Ornithine <=> L-Citrulline + H+ + Phosphate | cytosol | 2.1.3.3 | k141_47_361 | -
ARGSS: Argininosuccinate synthase | L-Aspartate + ATP + L-Citrulline => AMP + N(omega)-(L-Arginino)succinate + H+ + Diphosphate | cytosol | 6.3.4.5 | k141_47_379 or k141_47_413 | -
ARGSL: Argininosuccinate lyase | N(omega)-(L-Arginino)succinate <=> L-Arginine + Fumarate | cytosol | 4.3.2.1 | k141_47_379 | -
ARGDC: Arginine decarboxylase | L-Arginine + H+ => Agmatine + CO2 | cytosol | 4.1.1.19 | k141_47_57 | -
ARUH: L Arginine pyruvate transaminase | L-Arginine + Pyruvate <=> 2-Oxoarginine + L-Alanine | cytosol | 2.6.1.84 | k141_45_6 | -
ORNTA: Ornithine transaminase | 2-Oxoglutarate + Ornithine <=> L-Glutamate 5-semialdehyde + L-Glutamate | cytosol | 2.6.1.13 | k141_47_411 | -
G5SADs: L-glutamate 5-semialdehyde dehydratase (spontaneous) | L-Glutamate 5-semialdehyde => 1-Pyrroline-5-carboxylate + H2O + H+ | cytosol | - | none (spontaneous) | -
P5CR: Pyrroline-5-carboxylate reductase | 1-Pyrroline-5-carboxylate + 2 H+ + NADPH => NADP+ + L-Proline | cytosol | 1.5.1.2 | k141_5_49 | -
P5CRx: Pyrroline-5-carboxylate reductase(nadh) | 1-Pyrroline-5-carboxylate + 2 H+ + NADH => NAD+ + L-Proline | cytosol | 1.5.1.2, 1.5.99.8 | k141_47_410 or k141_5_49 | -
ACGS: N-acetylglutamate synthase | Acetyl-CoA + L-Glutamate => N-Acetyl-L-glutamate + CoA + H+ | cytosol | 2.3.1.1 | k141_28_152 | -
ACGK: Acetylglutamate kinase | N-Acetyl-L-glutamate + ATP => N-Acetyl-L-glutamyl 5-phosphate + ADP | cytosol | 2.7.2.8 | k141_47_58 | -
AGPR: N-acetyl-g-glutamyl-phosphate reductase | N-Acetyl-L-glutamate 5-semialdehyde + NADP+ + Phosphate <=> N-Acetyl-L-glutamyl 5-phosphate + H+ + NADPH | cytosol | 1.2.1.38 | k141_47_412 | -
ACOTA: Acetylornithine transaminase | N2-Acetyl-L-ornithine + 2-Oxoglutarate <=> N-Acetyl-L-glutamate 5-semialdehyde + L-Glutamate | cytosol | 2.6.1.11 | k141_47_411 | -
NACODA: N-acetylornithine deacetylase | N-Acetyl-L-glutamate 5-semialdehyde + H2O => Acetate + L-Glutamate 5-semialdehyde | cytosol | - | k141_47_176 | -
GLU5K: Glutamate 5-kinase | ATP + L-Glutamate => ADP + L-Glutamate 5-phosphate | cytosol | 2.7.2.11 | k141_47_362 or k141_47_365 | -
G5SD: Glutamate-5-semialdehyde dehydrogenase | L-Glutamate 5-phosphate + H+ + NADPH => L-Glutamate 5-semialdehyde + NADP+ + Phosphate | cytosol | 1.2.1.41 | k141_47_362 | -
G5SD2: Glutamate 5 semialdehyde dehydrogenase | L-Glutamate 5-phosphate + H+ + NADH => L-Glutamate 5-semialdehyde + NAD+ + Phosphate | cytosol | 1.2.1.41 | k141_47_362 | -
AMPTASEPG: Aminopeptidase (pro-gly) | H2O + L-Prolinylglycine => Glycine + L-Proline | cytosol | - | k141_51_114 or k141_74_119 | -
ARGDCpp: Arginine decarboxylase | L-Arginine + H+ => Agmatine + CO2 | periplasm | 4.1.1.19 | k141_47_57 | -
CBPS: Carbamoyl-phosphate synthase (glutamine-hydrolysing) | 2 ATP + L-Glutamine + H2O + Bicarbonate => 2 ADP + Carbamoyl phosphate + L-Glutamate + 2 H+ + Phosphate | cytosol | 6.3.5.5 | k141_54_113 or k141_54_114 or (k141_51_287 and k141_54_113) or (k141_54_113 and k141_54_114) | -
HPROb: L hydroxyproline reductase  NADP | L 1 Pyrroline 3 hydroxy 5 carboxylate + 2 H+ + NADPH <=> Trans 4 Hydroxy L proline + NADP+ | cytosol | 1.5.1.12, 1.5.1.2 | - | -
MTRK: 5-methylthioribose kinase | 5-Methylthio-D-ribose + ATP => 5-Methylthio-5-deoxy-D-ribose 1-phosphate + ADP + H+ | cytosol | 2.7.1.100 | - | -
MTRI: 5-methylthioribose-1-phosphate isomerase | 5-Methylthio-5-deoxy-D-ribose 1-phosphate <=> 5-Methylthio-5-deoxy-D-ribulose 1-phosphate | cytosol | 5.3.1.23 | - | -
MDRPD: 5-Methylthio-5-deoxy-D-ribulose 1-phosphate dehydratase | 5-Methylthio-5-deoxy-D-ribulose 1-phosphate => 2,3-diketo-5-methylthio-1-phosphopentane + H2O | cytosol | 4.2.1.109 | - | -
PHCD: L-1-pyrroline-3-hydroxy-5-carboxylate dehydrogenase | L 1 Pyrroline 3 hydroxy 5 carboxylate + 2 H2O + NAD+ => L erythro 4 Hydroxyglutamate + H+ + NADH | cytosol | 1.2.1.88, 1.5.1.12 | - | -
EHGLAT: L erythro 4 Hydroxyglutamate2 oxoglutarate aminotransferase | 2-Oxoglutarate + L erythro 4 Hydroxyglutamate => 4 Hydroxy 2 oxoglutarate + L-Glutamate | cytosol | 2.6.1.23 | k141_28_155 or k141_45_6 | -
PY5CCR | L 1 Pyrroline 3 hydroxy 5 carboxylate + NADH + 2 H+ => Trans 4 Hydroxy L proline + NAD+ | cytosol | - | k141_5_49 | -
PY5CCR2 | L 1 Pyrroline 3 hydroxy 5 carboxylate + NADPH + 2 H+ => Trans 4 Hydroxy L proline + NADP+ | cytosol | - | k141_5_49 | -

Genes: k141_47_58, k141_28_152, k141_47_176, k141_47_411, k141_47_412, k141_51_114, k141_74_119, k141_47_57, k141_47_379, k141_47_413, k141_45_6, k141_54_113, k141_54_114, k141_51_287, k141_28_155, k141_47_362, k141_47_365, k141_47_361, k141_5_49, k141_47_410